L-histidine degradation VI in an organism or community that the file does not name
Subsystem of Mergem of draft translated to metanetx (mergem v1.1.0) (natJimenez/eukaryo_methods), a genome-scale metabolic model of an organism or community that the file does not name. It holds 3 reactions and 4 genes.
The model file names no subsystems; reactions are grouped by the subsystem or pathway that their identifiers have in BiGG, VMH, KEGG or MetaCyc, so a group may be only a fragment of its pathway.

- L-histidine => ammonium + urocanate in the cytosol. histidase, encoded by gp_EGW__ZERO____EIGHT____THREE____EIGHT____TWO______FOUR____SIX______ONE__.
- urocanate + H2O => 4-imidazolone-5-propanoate in the cytosol. urocanase, encoded by gp_EGV__NINE____SEVEN____SIX____NINE____EIGHT______FOUR____SIX______ONE__.
- 4-imidazolone-5-propanoate + H2O => N-formimino-L-glutamate in the cytosol. imidazole propionase, encoded by gp_EGW__ZERO____EIGHT____THREE____EIGHT____THREE______FOUR____SIX______ONE__ or gp_EGW__ZERO____EIGHT____THREE____EIGHT____FOUR______FOUR____SIX______ONE__.

Genes: gp_EGW__ZERO____EIGHT____THREE____EIGHT____TWO______FOUR____SIX______ONE__, gp_EGW__ZERO____EIGHT____THREE____EIGHT____THREE______FOUR____SIX______ONE__, gp_EGW__ZERO____EIGHT____THREE____EIGHT____FOUR______FOUR____SIX______ONE__, gp_EGV__NINE____SEVEN____SIX____NINE____EIGHT______FOUR____SIX______ONE__